# Sulfur metabolism - Citrobacter sp. CFNIH10
KEGG pathway cir00920
Organism: Citrobacter sp. CFNIH10 (Prokaryotes > Bacteria > Enterobacteria > Citrobacter)
The steps and any description are KEGG's general ones. This genome's genes are matched to them by orthology.
Class: Metabolism > Energy metabolism

Sulfur is an essential element for life and the metabolism of organic sulfur compounds plays an important role in the global sulfur cycle. Sulfur occurs in various oxidation states ranging from +6 in sulfate to -2 in sulfide (H2S). Sulfate reduction can occur in both an energy consuming assimilatory pathway and an energy producing dissimilatory pathway. The assimilatory pathway, which is found in a wide range of organisms, produces reduced sulfur compounds for the biosynthesis of S-containing amino acids and does not lead to direct excretion of sulfide. In the dissimilatory pathway, which is restricted to obligatory anaerobic bacterial and archaeal lineages, sulfate (or sulfur) is the terminal electron acceptor of the respiratory chain producing large quantities of inorganic sulfide. Both pathways start from the activation of sulfate by reaction with ATP to form adenylyl sulfate (APS). In the assimilatory pathway APS is converted to 3'-phosphoadenylyl sulfate (PAPS) and then reduced to sulfite, and sulfite is further reduced to sulfide by the assimilatory sulfite reductase. In the dissimilatory pathway APS is directly reduced to sulfite, and sulfite is further reduced to sulfide by the dissimilatory sulfite reductase. The capacity for oxidation of sulfur is quite widespread among bacteria and archaea, comprising phototrophs and chemolithoautotrophs. The SOX (sulfur-oxidation) system is a well-known sulfur oxidation pathway and is found in both photosynthetic and non-photosynthetic sulfur-oxidizing bacteria. Green sulfur bacteria and purple sulfur bacteria carry out anoxygenic photosynthesis with reduced sulfur compounds such as sulfide and elemental sulfur, as well as thiosulfate (in some species with the SOX system), as the electron donor for photoautotrophic growth. In some chemolithoautotrophic sulfur oxidizers (such as Thiobacillus denitrificans), it has been suggested that dissimilatory sulfur reduction enzymes operate in the reverse direction, forming a sulfur oxidation pathway from sulfite to APS and then to sulfate.

## Assimilatory sulfate reduction, sulfate => H2S (module M00176, complete in this genome)
Step 1: Sulfate <=> Adenylyl sulfate. ATP + Sulfate <=> Diphosphate + Adenylyl sulfate (R00529, EC 2.7.7.4). Catalysed by sulfate adenylyltransferase subunit 1: C2U53_15015; sulfate adenylyltransferase subunit 2: C2U53_15010.
Step 2: Adenylyl sulfate => 3'-Phosphoadenylyl sulfate. ATP + Adenylyl sulfate <=> ADP + 3'-Phosphoadenylyl sulfate (R00509, EC 2.7.1.25). Catalysed by adenylylsulfate kinase: cysC (C2U53_15020).
Step 3: 3'-Phosphoadenylyl sulfate => Sulfite. Thioredoxin + 3'-Phosphoadenylyl sulfate <=> Thioredoxin disulfide + Sulfite + Adenosine 3',5'-bisphosphate (R02021, EC 1.8.4.8). Catalysed by phosphoadenosine phosphosulfate reductase: C2U53_15000.
Step 4: Sulfite <=> Hydrogen sulfide. Hydrogen sulfide + 3 NADP+ + 3 H2O <=> Sulfite + 3 NADPH + 3 H+ (R00858, EC 1.8.1.2). Catalysed by sulfite reductase (NADPH) flavoprotein alpha-component: cysJ (C2U53_14990); sulfite reductase (NADPH) hemoprotein beta-component: C2U53_14995.

## Cysteine biosynthesis, serine => cysteine (module M00021, complete in this genome)
Step 1: L-Serine => O-Acetyl-L-serine. L-Serine + Acetyl-CoA <=> O-Acetyl-L-serine + CoA (R00586, EC 2.3.1.30). Catalysed by serine O-acetyltransferase: C2U53_08895.
Step 2: O-Acetyl-L-serine + Hydrogen sulfide => L-Cysteine. O-Acetyl-L-serine + Hydrogen sulfide <=> L-Cysteine + Acetate (R00897, EC 2.5.1.47). Catalysed by cysteine synthase: C2U53_15850, cysK (C2U53_28425).

## Further reactions
* 3'-Phosphoadenylyl sulfate => Adenylyl sulfate. 3'-Phosphoadenylyl sulfate + H2O <=> Adenylyl sulfate + Orthophosphate (R00508, EC 3.1.3.7). Catalysed by 3'(2'), 5'-bisphosphate nucleotidase: C2U53_12810.
* O-Succinyl-L-homoserine + Hydrogen sulfide => Succinate + L-Homocysteine. O-Succinyl-L-homoserine + Hydrogen sulfide <=> L-Homocysteine + Succinate (R01288, EC 2.5.1.48). Catalysed by cystathionine gamma-synthase: C2U53_11000.
* Dimethyl sulfoxide => Dimethyl sulfide. Dimethyl sulfide + Menaquinone + H2O <=> Dimethyl sulfoxide + Menaquinol (R09501, EC 1.8.5.3). Catalysed by anaerobic dimethyl sulfoxide reductase subunit A: C2U53_18870; anaerobic dimethyl sulfoxide reductase subunit B: dmsB (C2U53_21875), dmsB (C2U53_18875), dmsB (C2U53_12230); anaerobic dimethyl sulfoxide reductase subunit C: C2U53_18880, C2U53_12235.
* Thiosulfate => Sulfite. Thiosulfate + Cyanide ion <=> Sulfite + Thiocyanate (R01931, EC 2.8.1.1). Catalysed by thiosulfate/3-mercaptopyruvate sulfurtransferase: C2U53_28925; thiosulfate sulfurtransferase: C2U53_07820.
* Thiosulfate <=> Hydrogen sulfide + Sulfite. Thiosulfate + Menaquinol <=> Sulfite + Hydrogen sulfide + Menaquinone (R10149, EC 1.8.5.5). Catalysed by thiosulfate reductase cytochrome b subunit: C2U53_21430.
* Tetrathionate => Thiosulfate. Tetrathionate + 2 e- <=> 2 Thiosulfate (R10150). Catalysed by tetrathionate reductase subunit A: C2U53_21380; tetrathionate reductase subunit B: C2U53_21390; tetrathionate reductase subunit C: C2U53_21385.
* L-Homoserine => O-Succinyl-L-homoserine. Succinyl-CoA + L-Homoserine <=> CoA + O-Succinyl-L-homoserine (R01777, EC 2.3.1.46). Catalysed by homoserine O-succinyltransferase/O-acetyltransferase: C2U53_11430.
* Taurine => Sulfite. Taurine + 2-Oxoglutarate + Oxygen <=> Sulfite + Aminoacetaldehyde + Succinate + CO2 (R05320, EC 1.14.11.17). Catalysed by taurine dioxygenase: C2U53_15330.
* Alkanesulfonate => Sulfite. Alkanesulfonate + Reduced FMN + Oxygen <=> Aldehyde + FMN + Sulfite + H2O (R07210, EC 1.14.14.5). Catalysed by FMN reductase: C2U53_19390; alkanesulfonate monooxygenase: ssuD (C2U53_19380).
* Methanesulfonic acid => Sulfite. Methanesulfonic acid + Reduced FMN + Oxygen <=> FMN + Sulfite + H2O + Formaldehyde (R10206, EC 1.14.14.34, 1.14.14.5). Catalysed by FMN reductase: C2U53_19390; alkanesulfonate monooxygenase: ssuD.

## Other genes on the map
* C2U53_28490: sulfate ABC transporter substrate-binding protein [K02048]
* C2U53_10865: sulfate ABC transporter substrate-binding protein [K23163]
* C2U53_28485: molybdate ABC transporter permease subunit [K02046]
* cysW (C2U53_28480): sulfate ABC transporter permease subunit CysW [K02047]
* C2U53_28475: sulfate/thiosulfate ABC transporter ATP-binding protein CysA [K02045; EC 7.3.2.3]
* C2U53_15315: taurine ABC transporter substrate-binding protein [K15551]
* C2U53_15325: taurine transporter subunit [K15552]
* tauB (C2U53_15320): taurine transporter ATP-binding subunit [K10831; EC 7.6.2.7]
* C2U53_19385: aliphatic sulfonate ABC transporter substrate-binding protein [K15553]
* C2U53_19375: aliphatic sulfonate ABC transporter permease SsuC [K15554]
* C2U53_19370: aliphatic sulfonates ABC transporter ATP-binding protein [K15555; EC 7.6.2.14]

## Modules complete in this genome
* Cysteine biosynthesis, serine => cysteine (M00021)
* Assimilatory sulfate reduction, sulfate => H2S (M00176)
